A KEGG organism pathway
Organism: Brucella melitensis M5-90 (Prokaryotes > Bacteria > Alphaproteobacteria > Brucella)
Genes are placed on KEGG's reference pathway by orthology. The organism may not use every step.

Reaction sequence 1 (genes listed for only part of it)
1) 5-(2-Hydroxyethyl)-4-methylthiazole => 4-Methyl-5-(2-phosphooxyethyl)thiazole. Reaction R04448. No gene is listed for this step.
2) New starting compound: 4-Amino-5-hydroxymethyl-2-methylpyrimidine => 4-Amino-2-methyl-5-(phosphooxymethyl)pyrimidine. ATP + 4-Amino-5-hydroxymethyl-2-methylpyrimidine <=> ADP + 4-Amino-2-methyl-5-(phosphooxymethyl)pyrimidine (R03471, EC 2.7.1.49). Catalysed by hydroxymethylpyrimidine/phosphomethylpyrimidine kinase: BM590_A0226.
3) 4-Amino-2-methyl-5-(phosphooxymethyl)pyrimidine => 4-Amino-5-hydroxymethyl-2-methylpyrimidine diphosphate. ATP + 4-Amino-2-methyl-5-(phosphooxymethyl)pyrimidine <=> ADP + 4-Amino-5-hydroxymethyl-2-methylpyrimidine diphosphate (R04509, EC 2.7.4.7). Catalysed by hydroxymethylpyrimidine/phosphomethylpyrimidine kinase: BM590_A0226.
4) 4-Amino-5-hydroxymethyl-2-methylpyrimidine diphosphate + 4-Methyl-5-(2-phosphooxyethyl)thiazole => Thiamin monophosphate. 4-Amino-5-hydroxymethyl-2-methylpyrimidine diphosphate + 4-Methyl-5-(2-phosphooxyethyl)thiazole <=> Diphosphate + Thiamin monophosphate (R03223, EC 2.5.1.3). Catalysed by thiamine-phosphate pyrophosphorylase: BM590_A0222, BM590_A1698.

Further reactions
  1-Deoxy-D-xylulose 5-phosphate + Iminoglycine + Thiocarboxy-[sulfur-carrier protein] => 2-[(2R,5Z)-2-Carboxy-4-methylthiazol-5(2H)-ylidene]ethyl phosphate. 1-Deoxy-D-xylulose 5-phosphate + Iminoglycine + Thiocarboxy-[sulfur-carrier protein] <=> 2-[(2R,5Z)-2-Carboxy-4-methylthiazol-5(2H)-ylidene]ethyl phosphate + Sulfur-carrier protein + 2 H2O (R10247, EC 2.8.1.10). Catalysed by thiazole synthase: BM590_A0223.
  4-Amino-5-hydroxymethyl-2-methylpyrimidine diphosphate + 2-(2-Carboxy-4-methylthiazol-5-yl)ethyl phosphate => Thiamin monophosphate. 4-Amino-5-hydroxymethyl-2-methylpyrimidine diphosphate + 2-(2-Carboxy-4-methylthiazol-5-yl)ethyl phosphate <=> Thiamin monophosphate + Diphosphate + CO2 (R10712, EC 2.5.1.3). Catalysed by thiamine-phosphate pyrophosphorylase: BM590_A0222, BM590_A1698.
  Glycine => Iminoglycine. Glycine + Oxygen <=> Iminoglycine + Hydrogen peroxide (R07463, EC 1.4.3.19). Catalysed by glycine oxidase: BM590_A0225.
  Thiamin monophosphate => Thiamine. Thiamin monophosphate + H2O <=> Thiamine + Orthophosphate (R02135, EC 3.1.3.1). Catalysed by alkaline phosphatase: BM590_A1199.
  Thiamine => Thiamin diphosphate. ATP + Thiamine <=> AMP + Thiamin diphosphate (R00619, EC 2.7.6.2). Catalysed by thiamine pyrophosphokinase: BM590_A1751.
  Thiamin diphosphate => Thiamin triphosphate. Thiamin diphosphate + ADP <=> Thiamin triphosphate + AMP (R11319, EC 2.7.4.3). Catalysed by adenylate kinase: BM590_A1213.
  Thiamine => 4-Amino-5-hydroxymethyl-2-methylpyrimidine + 5-(2-Hydroxyethyl)-4-methylthiazole. Thiamine + H2O <=> 4-Amino-5-hydroxymethyl-2-methylpyrimidine + 5-(2-Hydroxyethyl)-4-methylthiazole + H+ (R02133, EC 3.5.99.2). Catalysed by thiaminase (transcriptional activator TenA): BM590_A0220.
  4-Amino-5-aminomethyl-2-methylpyrimidine => 4-Amino-5-hydroxymethyl-2-methylpyrimidine. 4-Amino-5-aminomethyl-2-methylpyrimidine + H2O <=> 4-Amino-5-hydroxymethyl-2-methylpyrimidine + Ammonia (R09993, EC 3.5.99.2). Catalysed by thiaminase (transcriptional activator TenA): BM590_A0220.
  D-Glyceraldehyde 3-phosphate + Pyruvate => 1-Deoxy-D-xylulose 5-phosphate. Pyruvate + D-Glyceraldehyde 3-phosphate <=> 1-Deoxy-D-xylulose 5-phosphate + CO2 (R05636, EC 2.2.1.7). Catalysed by 1-deoxy-D-xylulose-5-phosphate synthase: BM590_A0456.
  [Enzyme]-cysteine + L-Cysteine => [Enzyme]-S-sulfanylcysteine. [Enzyme]-cysteine + L-Cysteine <=> [Enzyme]-S-sulfanylcysteine + L-Alanine (R07460, EC 2.8.1.7). Catalysed by cysteine desulfurase: BM590_A0940.

The pathway described above: Thiamine metabolism - Brucella melitensis M5-90
KEGG pathway bmg00730
Class: Metabolism > Metabolism of cofactors and vitamins
